Nucleotide Metabolism in Prevotella melaninogenica ATCC 25845
Subsystem of Prevotella melaninogenica ATCC 25845 (cgj-tang/MAMBO_MCMC_run), a genome-scale metabolic model of Prevotella melaninogenica ATCC 25845. It holds 3 reactions and 3 genes.
The model file names no subsystems; reactions are grouped by the subsystem or pathway that their identifiers have in BiGG, VMH, KEGG or MetaCyc, so a group may be only a fragment of its pathway.

1. adenylate kinase (Inorganic triphosphate) (ADK2), EC 2.7.4.3
   AMP + triphosphate(5-) ⇌ ADP + Diphosphate  (cytosol)
   Genes: g.2241.peg.1623

2. Phosphoribosylaminoimidazole carboxylase (AIRC4), EC 4.1.1.21
   5-amino-1-(5-phospho-D-ribosyl)imidazole + ATP + Bicarbonate → 5-amino-1-(5-phospho-D-ribosyl)imidazole-4-carboxylate + ADP + proton + hydrogenphosphate  (cytosol)
   Genes: 553174.3.peg.156

3. CTP synthase (NH3) (CTPS1), EC 6.3.4.2
   ATP + Ammonium + UTP → ADP + CTP + 2 proton + hydrogenphosphate  (cytosol)
   Genes: g.2241.peg.1942

Genes: g.2241.peg.1623, 553174.3.peg.156, g.2241.peg.1942